Fatty acid synthesis in Bacillus cereus NVH0597 99 (part 2 of 2)
Subsystem of AGORA2 Bacillus cereus NVH0597 99, a genome-scale metabolic model of Bacillus cereus NVH0597 99, version 2.01. It holds 128 reactions and 35 genes.

66. 10-methyl-3-oxo-undecanoyl-ACPNADP+ oxidoreductase, EC 1.1.1.100
   10-methyl-3-oxo-undecanoyl-ACP + proton + Nicotinamide adenine dinucleotide phosphate - reduced ⇌ 10-methyl-3-hydroxy-undecanoyl-ACP + Nicotinamide adenine dinucleotide phosphate  (cytosol)
   Genes: BC059799_RS14295 or BC059799_RS05700 or BC059799_RS26975 or BC059799_RS07860 or BC059799_RS19050 or BC059799_RS24520 or BC059799_RS20100
   MetaNetX MNXR27696

67. 3-hydroxyacyl-CoA dehydratase (3-hydroxyisobutyryl-CoA), EC 4.2.1.17
   2-Methylprop-2-enoyl-CoA + Water → (S)-3-Hydroxyisobutyryl-CoA  (cytosol)
   Genes: WP_000914178.1 or WP_001989369.1 or BC059799_RS11195 or WP_000025004.1 or WP_000911293.1 or WP_000454174.1
   MetaNetX MNXR32870

68. 3-hydroxyacyl-CoA ((R)-3-hydroxybutanoyl-CoA), EC 4.2.1.55
   (R)-3-hydroxybutanoyl-CoA(4-) ⇌ crotonoyl-CoA(4-) + Water  (cytosol)
   Genes: WP_001990763.1 or BC059799_RS01815 or BC059799_RS17955 or WP_001067916.1
   MetaNetX MNXR154

69. 3-hydroxyacyl-CoA dehydratase (3-hydroxybutanoyl-CoA), EC 4.2.1.17
   (S)-3-hydroxybutanoyl-CoA(4-) ⇌ crotonoyl-CoA(4-) + Water  (cytosol)
   Genes: WP_000454174.1 or WP_000911293.1 or WP_000025004.1 or WP_000914178.1 or BC059799_RS11195 or WP_001989369.1
   MetaNetX MNXR1863

70. 2-Methylprop-2-enoyl-CoA (2-Methylbut-2-enoyl-CoA), EC 4.2.1.17
   2-methylcrotonoyl-CoA(4-) + Water ⇌ (2S,3S)-3-hydroxy-2-methylbutanoyl-CoA(4-)  (cytosol)
   Genes: (WP_001989369.1 or BC059799_RS11195 or WP_000914178.1 or WP_000025004.1 or WP_000454174.1 or WP_000911293.1) or BC059799_RS16885
   MetaNetX MNXR1873

71. 3-hydroxyacyl-CoA dehydrogenase (2-Methylacetoacetyl-CoA), EC 1.1.1.35
   (2S,3S)-3-hydroxy-2-methylbutanoyl-CoA(4-) + Nicotinamide adenine dinucleotide ⇌ 2-methylacetoacetyl-CoA(4-) + proton + Nicotinamide adenine dinucleotide - reduced  (cytosol)
   Genes: ((BC059799_RS16885 or WP_001990820.1) and BC059799_RS16885) or (BC059799_RS16885 or WP_001990820.1)
   MetaNetX MNXR2909

72. Fatty-Acid- Coenzyme A Ligase (Tetradecanoate), EC 6.2.1.3
   ATP + Coenzyme A + tetradecanoate (n-C14:0) → AMP + Diphosphate + Tetradecanoyl-CoA (n-C14:0CoA)  (cytosol)
   Genes: BC059799_RS11205 or BC059799_RS00835 or WP_001988781.1 or BC059799_RS06055 or BC059799_RS05015 or WP_000980181.1 or BC059799_RS01840 or WP_001055163.1 or WP_000414737.1 or BC059799_RS01225

73. C160 Fatty Acid Activation, EC 6.2.1.3
   ATP + Coenzyme A + Hexadecanoate (n-C16:0) → AMP + Palmitoyl-CoA (n-C16:0CoA) + Diphosphate  (cytosol)
   Genes: (WP_001055163.1 or WP_000414737.1 or BC059799_RS01225 or BC059799_RS06055 or BC059799_RS05015 or BC059799_RS01840 or WP_000980181.1 or BC059799_RS00835 or WP_001988781.1 or BC059799_RS11205) or BC059799_RS16420

74. Fatty-Acid- Coenzyme A Ligase (Hexadecenoate)
   ATP + Coenzyme A + Hexadecenoate (n-C16:1) ⇌ AMP + Hexadecenoyl-CoA (n-C16:1CoA) + Diphosphate  (cytosol)
   Genes: BC059799_RS05015 or BC059799_RS01840 or WP_000980181.1 or BC059799_RS06055 or WP_000414737.1 or BC059799_RS01225 or WP_001055163.1 or BC059799_RS11205 or BC059799_RS00835 or WP_001988781.1
   MetaNetX MNXR99156

75. C180 Fatty Acid Activation, EC 6.2.1.3
   ATP + Coenzyme A + octadecanoate (n-C18:0) → AMP + Diphosphate + Stearoyl-CoA (n-C18:0CoA)  (cytosol)
   Genes: WP_001988781.1 or BC059799_RS00835 or BC059799_RS11205 or WP_001055163.1 or WP_000414737.1 or BC059799_RS01225 or BC059799_RS06055 or BC059799_RS01840 or WP_000980181.1 or BC059799_RS05015

76. C181 Fatty Acid Activation, EC 6.2.1.3
   ATP + Coenzyme A + octadecenoate (n-C18:1) → AMP + Octadecenoyl-CoA (n-C18:1CoA) + Diphosphate  (cytosol)
   Genes: WP_001988781.1 or BC059799_RS00835 or BC059799_RS11205 or WP_000414737.1 or BC059799_RS01225 or WP_001055163.1 or BC059799_RS01840 or WP_000980181.1 or BC059799_RS05015 or BC059799_RS06055

77. fatty-acid--CoA ligase (ANTEISO15), EC 6.2.1.3
   ATP + Coenzyme A + Fatty acid (Anteiso-C15:0) ⇌ fa4coa,Anteiso-C15:0 CoA Anteisopentadecanoyl-CoA + AMP + Diphosphate  (cytosol)
   Genes: WP_000414737.1 or BC059799_RS01225 or WP_001055163.1 or WP_000980181.1 or BC059799_RS01840 or BC059799_RS05015 or BC059799_RS06055 or WP_001988781.1 or BC059799_RS00835 or BC059799_RS11205
   MetaNetX MNXR27602

78. fatty-acid--CoA ligase (ANTEISO17), EC 6.2.1.3
   ATP + Coenzyme A + Fatty acid (Anteiso-C17:0) ⇌ fa12coa,Anteiso-C17:0 CoA Anteisoheptadecanoyl-CoA + AMP + Diphosphate  (cytosol)
   Genes: BC059799_RS00835 or WP_001988781.1 or BC059799_RS11205 or WP_001055163.1 or WP_000414737.1 or BC059799_RS01225 or BC059799_RS06055 or BC059799_RS05015 or BC059799_RS01840 or WP_000980181.1
   MetaNetX MNXR27605

79. fatty-acid--CoA ligase (ISO14), EC 6.2.1.3
   ATP + Coenzyme A + Fatty acid (Iso-C14:0) ⇌ AMP + fa1coa,Iso-C14:0 CoA Isotetradecanoyl-CoA + Diphosphate  (cytosol)
   Genes: BC059799_RS06055 or BC059799_RS05015 or WP_000980181.1 or BC059799_RS01840 or WP_001055163.1 or WP_000414737.1 or BC059799_RS01225 or BC059799_RS11205 or BC059799_RS00835 or WP_001988781.1
   MetaNetX MNXR27601

80. fatty-acid--CoA ligase (ISO15), EC 6.2.1.3
   ATP + Coenzyme A + Fatty acid (Iso-C15:0) ⇌ AMP + fa3coa,Iso-C15:0 CoA Isopentadecanoyl-CoA + Diphosphate  (cytosol)
   Genes: WP_000414737.1 or BC059799_RS01225 or WP_001055163.1 or BC059799_RS05015 or WP_000980181.1 or BC059799_RS01840 or BC059799_RS06055 or BC059799_RS00835 or WP_001988781.1 or BC059799_RS11205
   MetaNetX MNXR27603

81. fatty-acid--CoA ligase (ISO16), EC 6.2.1.3
   ATP + Coenzyme A + Fatty acid (iso-C16:0) ⇌ AMP + fa6coa,Iso-C16:0 CoA Isohexadecanoyl-CoA + Diphosphate  (cytosol)
   Genes: WP_001988781.1 or BC059799_RS00835 or BC059799_RS11205 or BC059799_RS01225 or WP_000414737.1 or WP_001055163.1 or WP_000980181.1 or BC059799_RS01840 or BC059799_RS05015 or BC059799_RS06055
   MetaNetX MNXR27604

82. fatty-acid--CoA ligase (ISO17), EC 6.2.1.3
   ATP + Coenzyme A + Fatty acid (Iso-C17:0) ⇌ AMP + fa11coa, Iso-C17:0 CoA Isoheptadecanoyl-CoA + Diphosphate  (cytosol)
   Genes: BC059799_RS11205 or WP_001988781.1 or BC059799_RS00835 or BC059799_RS06055 or BC059799_RS01840 or WP_000980181.1 or BC059799_RS05015 or WP_001055163.1 or BC059799_RS01225 or WP_000414737.1
   MetaNetX MNXR27606

83. 3-hydroxyacyl-CoA dehydrogenase (acetoacetyl-CoA), EC 1.1.1.35
   Acetoacetyl-CoA + proton + Nicotinamide adenine dinucleotide - reduced ⇌ (S)-3-hydroxybutanoyl-CoA(4-) + Nicotinamide adenine dinucleotide  (cytosol)
   Genes: ((WP_001990820.1 or BC059799_RS16885) and BC059799_RS16885) or (BC059799_RS16885 or WP_001990820.1)
   MetaNetX MNXR2899

84. 3-hydroxyacyl-CoA dehydrogenase (3-oxohexanoyl-CoA), EC 1.1.1.35
   3-Oxohexanoyl-CoA + proton + Nicotinamide adenine dinucleotide - reduced ⇌ (S)-3-Hydroxyhexanoyl-CoA + Nicotinamide adenine dinucleotide  (cytosol)
   Genes: ((WP_001990820.1 or BC059799_RS16885) and BC059799_RS16885) or (WP_001990820.1 or BC059799_RS16885)
   MetaNetX MNXR2901

85. 3-hydroxyacyl-CoA dehydrogenase (3-oxooctanoyl-CoA), EC 1.1.1.35
   3-Oxooctanoyl-CoA + proton + Nicotinamide adenine dinucleotide - reduced ⇌ (S)-3-Hydroxyoctanoyl-CoA + Nicotinamide adenine dinucleotide  (cytosol)
   Genes: (BC059799_RS16885 and (WP_001990820.1 or BC059799_RS16885)) or (WP_001990820.1 or BC059799_RS16885)
   MetaNetX MNXR2902

86. 3-hydroxyacyl-CoA dehydratase (3-hydroxyoctanoyl-CoA), EC 4.2.1.17
   (S)-3-Hydroxyoctanoyl-CoA ⇌ Water + trans-Oct-2-enoyl-CoA  (cytosol)
   Genes: WP_000025004.1 or WP_000911293.1 or WP_000454174.1 or WP_000914178.1 or WP_001989369.1 or BC059799_RS11195
   MetaNetX MNXR1867

87. 3-hydroxyacyl-CoA dehydrogenase (3-oxodecanoyl-CoA), EC 1.1.1.35
   3-Oxodecanoyl-CoA + proton + Nicotinamide adenine dinucleotide - reduced ⇌ (S)-3-Hydroxydecanoyl-CoA + Nicotinamide adenine dinucleotide  (cytosol)
   Genes: ((BC059799_RS16885 or WP_001990820.1) and BC059799_RS16885) or (WP_001990820.1 or BC059799_RS16885)
   MetaNetX MNXR2903

88. 3-hydroxyacyl-CoA dehydratase (3-hydroxydecanoyl-CoA), EC 4.2.1.17
   (S)-3-Hydroxydecanoyl-CoA ⇌ trans-Dec-2-enoyl-CoA + Water  (cytosol)
   Genes: WP_000914178.1 or BC059799_RS11195 or WP_001989369.1 or WP_000911293.1 or WP_000454174.1 or WP_000025004.1
   MetaNetX MNXR1868

89. 3-hydroxyacyl-CoA dehydrogenase (3-oxododecanoyl-CoA), EC 1.1.1.35
   3-Oxododecanoyl-CoA + proton + Nicotinamide adenine dinucleotide - reduced ⇌ (S)-3-Hydroxydodecanoyl-CoA + Nicotinamide adenine dinucleotide  (cytosol)
   Genes: ((BC059799_RS16885 or WP_001990820.1) and BC059799_RS16885) or (BC059799_RS16885 or WP_001990820.1)
   MetaNetX MNXR2904

90. 3-hydroxyacyl-CoA dehydratase (3-hydroxydodecanoyl-CoA), EC 4.2.1.17
   (S)-3-Hydroxydodecanoyl-CoA ⇌ trans-Dodec-2-enoyl-CoA + Water  (cytosol)
   Genes: WP_001989369.1 or BC059799_RS11195 or WP_000914178.1 or WP_000025004.1 or WP_000454174.1 or WP_000911293.1
   MetaNetX MNXR1869

91. 3-hydroxyacyl-CoA dehydrogenase (3-oxotetradecanoyl-CoA), EC 1.1.1.35
   3-Oxotetradecanoyl-CoA + proton + Nicotinamide adenine dinucleotide - reduced ⇌ (S)-3-Hydroxytetradecanoyl-CoA + Nicotinamide adenine dinucleotide  (cytosol)
   Genes: ((WP_001990820.1 or BC059799_RS16885) and BC059799_RS16885) or (WP_001990820.1 or BC059799_RS16885)
   MetaNetX MNXR2905

92. 3-hydroxyacyl-CoA dehydratase (3-hydroxytetradecanoyl-CoA), EC 4.2.1.17
   (S)-3-Hydroxytetradecanoyl-CoA ⇌ Water + trans-Tetradec-2-enoyl-CoA  (cytosol)
   Genes: WP_000914178.1 or BC059799_RS11195 or WP_001989369.1 or WP_000454174.1 or WP_000911293.1 or WP_000025004.1
   MetaNetX MNXR1870

93. 3-hydroxyacyl-CoA dehydrogenase (3-oxohexadecanoyl-CoA), EC 1.1.1.35
   3-oxopalmitoyl-CoA(4-) + proton + Nicotinamide adenine dinucleotide - reduced ⇌ (S)-3-Hydroxyhexadecanoyl-CoA + Nicotinamide adenine dinucleotide  (cytosol)
   Genes: ((WP_001990820.1 or BC059799_RS16885) and BC059799_RS16885) or (WP_001990820.1 or BC059799_RS16885)
   MetaNetX MNXR2906

94. 3-hydroxyacyl-CoA dehydratase (3-hydroxyhexadecanoyl-CoA), EC 4.2.1.17
   (S)-3-Hydroxyhexadecanoyl-CoA ⇌ Water + trans-Hexadec-2-enoyl-CoA  (cytosol)
   Genes: WP_000025004.1 or WP_000911293.1 or WP_000454174.1 or WP_000914178.1 or WP_001989369.1 or BC059799_RS11195
   MetaNetX MNXR1871

95. 3-hydroxyadipyl-CoA dehydrogenase (NADH), EC 1.1.1.35
   (3S)-3-Hydroxyadipyl-CoA + Nicotinamide adenine dinucleotide → proton + Nicotinamide adenine dinucleotide - reduced + 3-Oxoadipyl-CoA  (cytosol)
   Genes: (BC059799_RS16885 and (BC059799_RS16885 or WP_001990820.1)) or (WP_001990820.1 or BC059799_RS16885)
   MetaNetX MNXR60328

96. beta-ketoacyl-ACP synthase, EC 2.3.1.41
   Acetyl-ACP + proton + Malonyl-[acyl-carrier protein] → acyl carrier protein + Acetoacetyl-ACP + Carbon dioxide  (cytosol)
   Genes: BC059799_RS00250 and (BC059799_RS01235 or BC059799_RS00245)
   MetaNetX MNXR83172

97. 3-oxoacyl-[acyl-carrier-protein] reductase (n-C4:0), EC 1.1.1.100
   Acetoacetyl-ACP + proton + Nicotinamide adenine dinucleotide phosphate - reduced ⇌ (3R)-3-Hydroxyacyl-[acyl-carrier protein] + Nicotinamide adenine dinucleotide phosphate  (cytosol)
   Genes: BC059799_RS14295 or BC059799_RS05700 or BC059799_RS26975 or BC059799_RS24520 or BC059799_RS07860 or BC059799_RS19050 or BC059799_RS20100
   MetaNetX MNXR74285

98. 3-hydroxyacyl-[acyl-carrier-protein] dehydratase (n-C4:0), EC 4.2.1.59
   (3R)-3-Hydroxyacyl-[acyl-carrier protein] → But-2-enoyl-[acyl-carrier protein] + Water  (cytosol)
   MetaNetX MNXR71008

99. enoyl-[acyl-carrier-protein] reductase (NADH) (n-C4:0), EC 1.3.1.9
   But-2-enoyl-[acyl-carrier protein] + proton + Nicotinamide adenine dinucleotide - reduced → Butyryl-ACP (n-C4:0ACP) + Nicotinamide adenine dinucleotide  (cytosol)
   Genes: BC059799_RS00030

100. 3-oxoacyl-[acyl-carrier-protein] synthase (n-C6:0), EC 2.3.1.41
   Butyryl-ACP (n-C4:0ACP) + proton + Malonyl-[acyl-carrier protein] → 3-Oxohexanoyl-[acyl-carrier protein] + acyl carrier protein + Carbon dioxide  (cytosol)
   Genes: (BC059799_RS00245 or BC059799_RS01235) and BC059799_RS00250
   MetaNetX MNXR81385

101. 3-oxoacyl-[acyl-carrier-protein] reductase (n-C6:0), EC 1.1.1.100
   3-Oxohexanoyl-[acyl-carrier protein] + proton + Nicotinamide adenine dinucleotide phosphate - reduced ⇌ (R)-3-Hydroxyhexanoyl-[acyl-carrier protein] + Nicotinamide adenine dinucleotide phosphate  (cytosol)
   Genes: BC059799_RS26975 or BC059799_RS07860 or BC059799_RS19050 or BC059799_RS24520 or BC059799_RS20100 or BC059799_RS14295 or BC059799_RS05700
   MetaNetX MNXR68190

102. 3-hydroxyacyl-[acyl-carrier-protein] dehydratase (n-C6:0), EC 4.2.1.59
   (R)-3-Hydroxyhexanoyl-[acyl-carrier protein] → Water + trans-Hex-2-enoyl-[acyl-carrier protein]  (cytosol)
   MetaNetX MNXR68177

103. enoyl-[acyl-carrier-protein] reductase (NADH) (n-C6:0), EC 1.3.1.9
   proton + Nicotinamide adenine dinucleotide - reduced + trans-Hex-2-enoyl-[acyl-carrier protein] → Hexanoyl-ACP (n-C6:0ACP) + Nicotinamide adenine dinucleotide  (cytosol)
   Genes: BC059799_RS00030
   MetaNetX MNXR68780

104. 3-oxoacyl-[acyl-carrier-protein] synthase (n-C8:0), EC 2.3.1.41
   proton + Hexanoyl-ACP (n-C6:0ACP) + Malonyl-[acyl-carrier protein] → 3-Oxooctanoyl-[acyl-carrier protein] + acyl carrier protein + Carbon dioxide  (cytosol)
   Genes: (BC059799_RS01235 or BC059799_RS00245) and BC059799_RS00250
   MetaNetX MNXR81386

105. 3-oxoacyl-[acyl-carrier-protein] reductase (n-C8:0), EC 1.1.1.100
   3-Oxooctanoyl-[acyl-carrier protein] + proton + Nicotinamide adenine dinucleotide phosphate - reduced ⇌ (R)-3-Hydroxyoctanoyl-[acyl-carrier protein] + Nicotinamide adenine dinucleotide phosphate  (cytosol)
   Genes: BC059799_RS20100 or BC059799_RS19050 or BC059799_RS07860 or BC059799_RS24520 or BC059799_RS26975 or BC059799_RS05700 or BC059799_RS14295
   MetaNetX MNXR68191

106. 3-hydroxyacyl-[acyl-carrier-protein] dehydratase (n-C8:0), EC 4.2.1.59
   (R)-3-Hydroxyoctanoyl-[acyl-carrier protein] → Water + trans-Oct-2-enoyl-[acyl-carrier protein]  (cytosol)
   MetaNetX MNXR68178

107. enoyl-[acyl-carrier-protein] reductase (NADH) (n-C8:0), EC 1.3.1.9
   proton + Nicotinamide adenine dinucleotide - reduced + trans-Oct-2-enoyl-[acyl-carrier protein] → Nicotinamide adenine dinucleotide + Octanoyl-ACP (n-C8:0ACP)  (cytosol)
   Genes: BC059799_RS00030
   MetaNetX MNXR68782

108. 3-oxoacyl-[acyl-carrier-protein] synthase (n-C10:0), EC 2.3.1.41
   proton + Malonyl-[acyl-carrier protein] + Octanoyl-ACP (n-C8:0ACP) → 3-Oxodecanoyl-[acyl-carrier protein] + acyl carrier protein + Carbon dioxide  (cytosol)
   Genes: BC059799_RS00250 and (BC059799_RS01235 or BC059799_RS00245)
   MetaNetX MNXR81380

109. 3-oxoacyl-[acyl-carrier-protein] reductase (n-C10:0), EC 1.1.1.100
   3-Oxodecanoyl-[acyl-carrier protein] + proton + Nicotinamide adenine dinucleotide phosphate - reduced ⇌ (R)-3-Hydroxydecanoyl-[acyl-carrier protein] + Nicotinamide adenine dinucleotide phosphate  (cytosol)
   Genes: BC059799_RS26975 or BC059799_RS19050 or BC059799_RS07860 or BC059799_RS24520 or BC059799_RS20100 or BC059799_RS14295 or BC059799_RS05700
   MetaNetX MNXR68183

110. 3-hydroxyacyl-[acyl-carrier-protein] dehydratase (n-C10:0), EC 4.2.1.59
   (R)-3-Hydroxydecanoyl-[acyl-carrier protein] → Water + trans-Dec-2-enoyl-[acyl-carrier protein]  (cytosol)
   MetaNetX MNXR68167

111. enoyl-[acyl-carrier-protein] reductase (NADH) (n-C10:0), EC 1.3.1.9
   proton + Nicotinamide adenine dinucleotide - reduced + trans-Dec-2-enoyl-[acyl-carrier protein] → Decanoyl-ACP (n-C10:0ACP) + Nicotinamide adenine dinucleotide  (cytosol)
   Genes: BC059799_RS00030
   MetaNetX MNXR68768

112. 3-oxoacyl-[acyl-carrier-protein] synthase (n-C12:0), EC 2.3.1.41
   Decanoyl-ACP (n-C10:0ACP) + proton + Malonyl-[acyl-carrier protein] → 3-Oxododecanoyl-[acyl-carrier protein] + acyl carrier protein + Carbon dioxide  (cytosol)
   Genes: (BC059799_RS01235 or BC059799_RS00245) and BC059799_RS00250
   MetaNetX MNXR81381

113. 3-oxoacyl-[acyl-carrier-protein] reductase (n-C12:0), EC 1.1.1.100
   3-Oxododecanoyl-[acyl-carrier protein] + proton + Nicotinamide adenine dinucleotide phosphate - reduced ⇌ (R)-3-Hydroxydodecanoyl-[acyl-carrier protein] + Nicotinamide adenine dinucleotide phosphate  (cytosol)
   Genes: BC059799_RS07860 or BC059799_RS24520 or BC059799_RS19050 or BC059799_RS20100 or BC059799_RS26975 or BC059799_RS05700 or BC059799_RS14295
   MetaNetX MNXR68184

114. 3-hydroxyacyl-[acyl-carrier-protein] dehydratase (n-C12:0), EC 4.2.1.59
   (R)-3-Hydroxydodecanoyl-[acyl-carrier protein] → Water + trans-Dodec-2-enoyl-[acyl-carrier protein]  (cytosol)
   MetaNetX MNXR68168

115. enoyl-[acyl-carrier-protein] reductase (NADH) (n-C12:0), EC 1.3.1.9
   proton + Nicotinamide adenine dinucleotide - reduced + trans-Dodec-2-enoyl-[acyl-carrier protein] → Dodecanoyl-ACP (n-C12:0ACP) + Nicotinamide adenine dinucleotide  (cytosol)
   Genes: BC059799_RS00030
   MetaNetX MNXR68770

116. 3-oxoacyl-[acyl-carrier-protein] synthase (n-C14:0), EC 2.3.1.41
   Dodecanoyl-ACP (n-C12:0ACP) + proton + Malonyl-[acyl-carrier protein] → 3-Oxotetradecanoyl-[acyl-carrier protein] + acyl carrier protein + Carbon dioxide  (cytosol)
   Genes: BC059799_RS00250 and (BC059799_RS01235 or BC059799_RS00245)
   MetaNetX MNXR81382

117. 3-oxoacyl-[acyl-carrier-protein] reductase (n-C14:0), EC 1.1.1.100
   3-Oxotetradecanoyl-[acyl-carrier protein] + proton + Nicotinamide adenine dinucleotide phosphate - reduced ⇌ (R)-3-Hydroxytetradecanoyl-[acyl-carrier protein] + Nicotinamide adenine dinucleotide phosphate  (cytosol)
   Genes: BC059799_RS14295 or BC059799_RS05700 or BC059799_RS26975 or BC059799_RS24520 or BC059799_RS07860 or BC059799_RS19050 or BC059799_RS20100
   MetaNetX MNXR68185

118. 3-hydroxyacyl-[acyl-carrier-protein] dehydratase (n-C14:0), EC 4.2.1.59
   (R)-3-Hydroxytetradecanoyl-[acyl-carrier protein] → Water + trans-Tetradec-2-enoyl-[acyl-carrier protein]  (cytosol)
   MetaNetX MNXR68170

119. enoyl-[acyl-carrier-protein] reductase (NADH) (n-C14:0), EC 1.3.1.9
   proton + Nicotinamide adenine dinucleotide - reduced + trans-Tetradec-2-enoyl-[acyl-carrier protein] → Myristoyl-ACP (n-C14:0ACP) + Nicotinamide adenine dinucleotide  (cytosol)
   Genes: BC059799_RS00030
   MetaNetX MNXR68773

120. 3-oxoacyl-[acyl-carrier-protein] synthase (n-C16:0), EC 2.3.1.41
   proton + Malonyl-[acyl-carrier protein] + Myristoyl-ACP (n-C14:0ACP) → 3-Oxohexadecanoyl-[acyl-carrier protein] + acyl carrier protein + Carbon dioxide  (cytosol)
   Genes: BC059799_RS00250 and (BC059799_RS01235 or BC059799_RS00245)
   MetaNetX MNXR81383

121. 3-oxoacyl-[acyl-carrier-protein] reductase (n-C16:0), EC 1.1.1.100
   3-Oxohexadecanoyl-[acyl-carrier protein] + proton + Nicotinamide adenine dinucleotide phosphate - reduced ⇌ R-3-hydroxypalmitoyl-[acyl-carrier protein] + Nicotinamide adenine dinucleotide phosphate  (cytosol)
   Genes: BC059799_RS05700 or BC059799_RS14295 or BC059799_RS24520 or BC059799_RS07860 or BC059799_RS19050 or BC059799_RS20100 or BC059799_RS26975
   MetaNetX MNXR68186

122. 3-hydroxyacyl-[acyl-carrier-protein] dehydratase (n-C16:0), EC 4.2.1.59
   R-3-hydroxypalmitoyl-[acyl-carrier protein] → Water + trans-Hexadec-2-enoyl-[acyl-carrier protein]  (cytosol)
   MetaNetX MNXR68172

123. enoyl-[acyl-carrier-protein] reductase (NADH) (n-C16:0), EC 1.3.1.9
   proton + Nicotinamide adenine dinucleotide - reduced + trans-Hexadec-2-enoyl-[acyl-carrier protein] → Nicotinamide adenine dinucleotide + Palmitoyl-ACP (n-C16:0ACP)  (cytosol)
   Genes: BC059799_RS00030
   MetaNetX MNXR74372

124. 3-oxoacyl-[acyl-carrier-protein] synthase (n-C18:0), EC 2.3.1.41
   proton + Malonyl-[acyl-carrier protein] + Palmitoyl-ACP (n-C16:0ACP) → 3-Oxooctadecanoyl-[acyl-carrier protein] + acyl carrier protein + Carbon dioxide  (cytosol)
   Genes: BC059799_RS00250 and (BC059799_RS00245 or BC059799_RS01235)
   MetaNetX MNXR79893

125. 3-oxoacyl-[acyl-carrier-protein] reductase (n-C18:0), EC 1.1.1.100
   3-Oxooctadecanoyl-[acyl-carrier protein] + proton + Nicotinamide adenine dinucleotide phosphate - reduced ⇌ (R)-3-Hydroxyoctadecanoyl-[acyl-carrier protein] + Nicotinamide adenine dinucleotide phosphate  (cytosol)
   Genes: BC059799_RS26975 or BC059799_RS20100 or BC059799_RS24520 or BC059799_RS07860 or BC059799_RS19050 or BC059799_RS14295 or BC059799_RS05700
   MetaNetX MNXR27735

126. 3-hydroxyacyl-[acyl-carrier-protein] dehydratase (n-C18:0), EC 4.2.1.59
   (R)-3-Hydroxyoctadecanoyl-[acyl-carrier protein] → Water + trans-octadec-2-enoyl-[acyl-carrier protein]  (cytosol)
   MetaNetX MNXR27736

127. enoyl-[acyl-carrier-protein] reductase (NADH) (n-C18:0), EC 1.3.1.9
   proton + Nicotinamide adenine dinucleotide - reduced + trans-octadec-2-enoyl-[acyl-carrier protein] → Nicotinamide adenine dinucleotide + Octadecanoyl-ACP (n-C18:0ACP)  (cytosol)
   Genes: BC059799_RS00030
   MetaNetX MNXR27738

128. Palmitoyl Coenzyme A Hydrolase
   arachidyl coenzyme A + Water ⇌ arachidate + Coenzyme A + proton  (cytosol)
   Genes: WP_000495810.1
   MetaNetX MNXR103462